# Cardiolipin Biosynthesis CL(20:2(11Z,14Z)/18:0/20:5(5Z,8Z,11Z,14Z,17Z)/18:1(9Z)) (SMP0318526)

Organism: Mus musculus
Category: Metabolite Pathway / Metabolic

## Description
Cardiolipin (CL) is an important component of the inner mitochondrial membrane where it constitutes about 20% of the total lipid composition. It is essential for the optimal function of numerous enzymes that are involved in mitochondrial energy metabolism (Wikipedia). Cardiolipin biosynthesis occurs mainly in the mitochondria, but there also exists an alternative synthesis route for CDP-diacylglycerol that takes place in the endoplasmic reticulum. This second route may supplement this pathway. All membrane-localized enzymes are coloured dark green in the image. First, dihydroxyacetone phosphate (or glycerone phosphate) from glycolysis is used by the cytosolic enzyme glycerol-3-phosphate dehydrogenase [NAD(+)] to synthesize sn-glycerol 3-phosphate. Second, the mitochondrial outer membrane enzyme glycerol-3-phosphate acyltransferase esterifies an acyl-group to the sn-1 position of sn-glycerol 3-phosphate to form 1-acyl-sn-glycerol 3-phosphate (lysophosphatidic acid or LPA). Third, the enzyme 1-acyl-sn-glycerol-3-phosphate acyltransferase converts LPA into phosphatidic acid (PA or 1,2-diacyl-sn-glycerol 3-phosphate) by esterifying an acyl-group to the sn-2 position of the glycerol backbone. PA is then transferred to the inner mitochondrial membrane to continue cardiolipin synthesis. Fourth, magnesium-dependent phosphatidate cytidylyltransferase catalyzes the conversion of PA into CDP-diacylglycerol. Fifth, CDP-diacylglycerol--glycerol-3-phosphate 3-phosphatidyltransferase synthesizes phosphatidylglycerophosphate (PGP). Sixth, phosphatidylglycerophosphatase and protein-tyrosine phosphatase dephosphorylates PGP to form phosphatidylglycerol (PG). Last, cardiolipin synthase catalyzes the synthesis of cardiolipin by transferring a phosphatidyl group from a second CDP-diacylglycerol to PG. It requires a divalent metal cation cofactor.

## Proteins
Glycerol-3-phosphate dehydrogenase [NAD(+)], cytoplasmic (Gpd1, P13707); Glycerol-3-phosphate dehydrogenase [NAD(+)], cytoplasmic (Gpd1, Q5DTS5); 1-Acyl-sn-glycerol-3-phosphate acyltransferase epsilon (Agpat5, Q9D1E8); 1-acyl-sn-glycerol-3-phosphate acyltransferase epsilon (Agpat5, Q8CGN6); Phosphatidate cytidylyltransferase 2 (Cds2, Q99L43); Phosphatidate cytidylyltransferase 2 (Cds2, Q6NSU1); CDP-diacylglycerol--glycerol-3-phosphate 3-phosphatidyltransferase, mitochondrial (Pgs1, Q8BHF7); CDP-diacylglycerol--glycerol-3-phosphate 3-phosphatidyltransferase, mitochondrial (Pgs1, Q8R4R7); Phosphatidylglycerophosphatase and protein-tyrosine phosphatase 1 (Ptpmt1, Q66GT5); Phosphatidylglycerophosphatase and protein-tyrosine phosphatase 1 (Ptpmt1, Q9D622); Glycerol-3-phosphate acyltransferase; Cardiolipin synthase

## Genes in the diagram
Gpam, Crls1

## Metabolites
Coenzyme A; Cytidine monophosphate; Cytidine triphosphate; Dihydroxyacetone phosphate; Eicosadienoyl-CoA; Glycerol 3-phosphate; Hydrogen Ion; LysoPA(20:2(11Z,14Z)/0:0); NAD; NADH; PA(20:2(11Z,14Z)/18:0); PG(16:0/16:0); Phosphate; Pyrophosphate; Stearoyl-CoA; Water

## Reactions among these elements
1. Dihydroxyacetone phosphate + NADH => Glycerol 3-phosphate + NAD; catalysed by Glycerol-3-phosphate dehydrogenase [NAD(+)], cytoplasmic (Gpd1)
2. Eicosadienoyl-CoA + Glycerol 3-phosphate => Coenzyme A + LysoPA(20:2(11Z,14Z)/0:0); catalysed by Glycerol-3-phosphate acyltransferase (Gpam)

## References
PMID 3027100, PMID 3755721, PMID 3015943, PMID 1721057, PMID 16682971, PMID 16141072